Metabolic pathways - Hipposideros armiger (great roundleaf bat) (part 1 of 14)
KEGG pathway hai01100
Organism: Hipposideros armiger (great roundleaf bat) (Eukaryotes > Animals > Mammals > Chiroptera)
Genes are placed on KEGG's reference pathway by orthology. The organism may not use every step.
Class: Pathway map

[Fatty acid biosynthesis, elongation (module M00083, complete in this genome)]
Step 1: Acetyl-[acyl-carrier protein] + Malonyl-[acyl-carrier protein] <=> Acetoacetyl-[acp]. Acetyl-[acyl-carrier protein] + Malonyl-[acyl-carrier protein] <=> Acetoacetyl-[acp] + CO2 + Acyl-carrier protein (R04355, EC 2.3.1.179, 2.3.1.85). Catalysed by fatty acid synthase, animal type: FASN (109393056); 3-oxoacyl-[acyl-carrier-protein] synthase II: OXSM (109374241).
Step 2: Acetoacetyl-[acp] <=> (3R)-3-Hydroxybutanoyl-[acyl-carrier protein]. (3R)-3-Hydroxybutanoyl-[acyl-carrier protein] + NADP+ <=> Acetoacetyl-[acp] + NADPH + H+ (R04533, EC 2.3.1.85, 1.1.1.-). Catalysed by fatty acid synthase, animal type: FASN; carbonyl reductase 4 / 3-oxoacyl-[acyl-carrier protein] reductase beta subunit: CBR4 (109394918).
Step 3: (3R)-3-Hydroxybutanoyl-[acyl-carrier protein] <=> But-2-enoyl-[acyl-carrier protein]. (3R)-3-Hydroxybutanoyl-[acyl-carrier protein] <=> But-2-enoyl-[acyl-carrier protein] + H2O (R04428, EC 2.3.1.85). Catalysed by fatty acid synthase, animal type: FASN.
Step 4: But-2-enoyl-[acyl-carrier protein] <=> Butyryl-[acp]. Butyryl-[acp] + NADP+ <=> But-2-enoyl-[acyl-carrier protein] + NADPH + H+ (R04430, EC 2.3.1.85, 1.3.1.-). Catalysed by fatty acid synthase, animal type: FASN; mitochondrial enoyl-[acyl-carrier protein] reductase / trans-2-enoyl-CoA reductase: MECR (109392095).
Step 5: Butyryl-[acp] + Malonyl-[acyl-carrier protein] <=> 3-Oxohexanoyl-[acp]. Butyryl-[acp] + Malonyl-[acyl-carrier protein] <=> 3-Oxohexanoyl-[acp] + CO2 + Acyl-carrier protein (R04952, EC 2.3.1.179, 2.3.1.85). Catalysed by fatty acid synthase, animal type: FASN; 3-oxoacyl-[acyl-carrier-protein] synthase II: OXSM.
Step 6: 3-Oxohexanoyl-[acp] <=> (3R)-3-Hydroxyhexanoyl-[acyl-carrier protein]. (3R)-3-Hydroxyhexanoyl-[acyl-carrier protein] + NADP+ <=> 3-Oxohexanoyl-[acp] + NADPH + H+ (R04953, EC 2.3.1.85, 1.1.1.-). Catalysed by fatty acid synthase, animal type: FASN; carbonyl reductase 4 / 3-oxoacyl-[acyl-carrier protein] reductase beta subunit: CBR4.
Step 7: (3R)-3-Hydroxyhexanoyl-[acyl-carrier protein] <=> trans-Hex-2-enoyl-[acp]. (3R)-3-Hydroxyhexanoyl-[acyl-carrier protein] <=> trans-Hex-2-enoyl-[acp] + H2O (R04954, EC 2.3.1.85). Catalysed by fatty acid synthase, animal type: FASN.
Step 8: trans-Hex-2-enoyl-[acp] <=> Hexanoyl-[acp]. Hexanoyl-[acp] + NADP+ <=> trans-Hex-2-enoyl-[acp] + NADPH + H+ (R04956, EC 2.3.1.85, 1.3.1.-). Catalysed by fatty acid synthase, animal type: FASN; mitochondrial enoyl-[acyl-carrier protein] reductase / trans-2-enoyl-CoA reductase: MECR.
Step 9: Hexanoyl-[acp] + Malonyl-[acyl-carrier protein] <=> 3-Oxooctanoyl-[acp]. Hexanoyl-[acp] + Malonyl-[acyl-carrier protein] <=> 3-Oxooctanoyl-[acp] + CO2 + Acyl-carrier protein (R04957, EC 2.3.1.179, 2.3.1.85). Catalysed by fatty acid synthase, animal type: FASN; 3-oxoacyl-[acyl-carrier-protein] synthase II: OXSM.
Step 10: 3-Oxooctanoyl-[acp] <=> (3R)-3-Hydroxyoctanoyl-[acyl-carrier protein]. (3R)-3-Hydroxyoctanoyl-[acyl-carrier protein] + NADP+ <=> 3-Oxooctanoyl-[acp] + NADPH + H+ (R04536, EC 2.3.1.85, 1.1.1.-). Catalysed by fatty acid synthase, animal type: FASN; carbonyl reductase 4 / 3-oxoacyl-[acyl-carrier protein] reductase beta subunit: CBR4.
Step 11: (3R)-3-Hydroxyoctanoyl-[acyl-carrier protein] <=> trans-Oct-2-enoyl-[acp]. (3R)-3-Hydroxyoctanoyl-[acyl-carrier protein] <=> trans-Oct-2-enoyl-[acp] + H2O (R04537, EC 2.3.1.85). Catalysed by fatty acid synthase, animal type: FASN.
Step 12: trans-Oct-2-enoyl-[acp] <=> Octanoyl-[acp]. Octanoyl-[acp] + NADP+ <=> trans-Oct-2-enoyl-[acp] + NADPH + H+ (R04959, EC 2.3.1.85, 1.3.1.-). Catalysed by fatty acid synthase, animal type: FASN; mitochondrial enoyl-[acyl-carrier protein] reductase / trans-2-enoyl-CoA reductase: MECR.
Step 13: Octanoyl-[acp] + Malonyl-[acyl-carrier protein] <=> 3-Oxodecanoyl-[acp]. Octanoyl-[acp] + Malonyl-[acyl-carrier protein] <=> 3-Oxodecanoyl-[acp] + CO2 + Acyl-carrier protein (R04960, EC 2.3.1.179, 2.3.1.85). Catalysed by fatty acid synthase, animal type: FASN; 3-oxoacyl-[acyl-carrier-protein] synthase II: OXSM.
Step 14: 3-Oxodecanoyl-[acp] <=> (3R)-3-Hydroxydecanoyl-[acyl-carrier protein]. (3R)-3-Hydroxydecanoyl-[acyl-carrier protein] + NADP+ <=> 3-Oxodecanoyl-[acp] + NADPH (R04534, EC 2.3.1.85, 1.1.1.-). Catalysed by fatty acid synthase, animal type: FASN; carbonyl reductase 4 / 3-oxoacyl-[acyl-carrier protein] reductase beta subunit: CBR4.
Step 15: (3R)-3-Hydroxydecanoyl-[acyl-carrier protein] <=> trans-Dec-2-enoyl-[acp]. (3R)-3-Hydroxydecanoyl-[acyl-carrier protein] <=> trans-Dec-2-enoyl-[acp] + H2O (R04535, EC 2.3.1.85). Catalysed by fatty acid synthase, animal type: FASN.
Step 16: trans-Dec-2-enoyl-[acp] <=> Decanoyl-[acp]. Decanoyl-[acp] + NADP+ <=> trans-Dec-2-enoyl-[acp] + NADPH + H+ (R04962, EC 2.3.1.85, 1.3.1.-). Catalysed by fatty acid synthase, animal type: FASN; mitochondrial enoyl-[acyl-carrier protein] reductase / trans-2-enoyl-CoA reductase: MECR.
Step 17: Decanoyl-[acp] + Malonyl-[acyl-carrier protein] <=> 3-Oxododecanoyl-[acp]. Decanoyl-[acp] + Malonyl-[acyl-carrier protein] <=> 3-Oxododecanoyl-[acp] + CO2 + Acyl-carrier protein (R04963, EC 2.3.1.179, 2.3.1.85). Catalysed by fatty acid synthase, animal type: FASN; 3-oxoacyl-[acyl-carrier-protein] synthase II: OXSM.
Step 18: 3-Oxododecanoyl-[acp] <=> (3R)-3-Hydroxydodecanoyl-[acyl-carrier protein]. (3R)-3-Hydroxydodecanoyl-[acyl-carrier protein] + NADP+ <=> 3-Oxododecanoyl-[acp] + NADPH + H+ (R04964, EC 2.3.1.85, 1.1.1.-). Catalysed by fatty acid synthase, animal type: FASN; carbonyl reductase 4 / 3-oxoacyl-[acyl-carrier protein] reductase beta subunit: CBR4.
Step 19: (3R)-3-Hydroxydodecanoyl-[acyl-carrier protein] <=> trans-Dodec-2-enoyl-[acp]. (3R)-3-Hydroxydodecanoyl-[acyl-carrier protein] <=> trans-Dodec-2-enoyl-[acp] + H2O (R04965, EC 2.3.1.85). Catalysed by fatty acid synthase, animal type: FASN.
Step 20: trans-Dodec-2-enoyl-[acp] <=> Dodecanoyl-[acyl-carrier protein]. Dodecanoyl-[acyl-carrier protein] + NADP+ <=> trans-Dodec-2-enoyl-[acp] + NADPH + H+ (R04725, EC 2.3.1.85, 1.3.1.-). Catalysed by fatty acid synthase, animal type: FASN; mitochondrial enoyl-[acyl-carrier protein] reductase / trans-2-enoyl-CoA reductase: MECR.
Step 21: Dodecanoyl-[acyl-carrier protein] + Malonyl-[acyl-carrier protein] <=> 3-Oxotetradecanoyl-[acp]. Dodecanoyl-[acyl-carrier protein] + Malonyl-[acyl-carrier protein] <=> 3-Oxotetradecanoyl-[acp] + CO2 + Acyl-carrier protein (R04726, EC 2.3.1.179, 2.3.1.85). Catalysed by fatty acid synthase, animal type: FASN; 3-oxoacyl-[acyl-carrier-protein] synthase II: OXSM.
Step 22: 3-Oxotetradecanoyl-[acp] <=> (3R)-3-Hydroxytetradecanoyl-[acyl-carrier protein]. (3R)-3-Hydroxytetradecanoyl-[acyl-carrier protein] + NADP+ <=> 3-Oxotetradecanoyl-[acp] + NADPH + H+ (R04566, EC 2.3.1.85, 1.1.1.-). Catalysed by fatty acid synthase, animal type: FASN; carbonyl reductase 4 / 3-oxoacyl-[acyl-carrier protein] reductase beta subunit: CBR4.
Step 23: (3R)-3-Hydroxytetradecanoyl-[acyl-carrier protein] <=> trans-Tetradec-2-enoyl-[acp]. (3R)-3-Hydroxytetradecanoyl-[acyl-carrier protein] <=> trans-Tetradec-2-enoyl-[acp] + H2O (R04568, EC 2.3.1.85). Catalysed by fatty acid synthase, animal type: FASN.
Step 24: trans-Tetradec-2-enoyl-[acp] <=> Tetradecanoyl-[acp]. Tetradecanoyl-[acp] + NADP+ <=> trans-Tetradec-2-enoyl-[acp] + NADPH + H+ (R04967, EC 2.3.1.85, 1.3.1.-). Catalysed by fatty acid synthase, animal type: FASN; mitochondrial enoyl-[acyl-carrier protein] reductase / trans-2-enoyl-CoA reductase: MECR.
Step 25: Tetradecanoyl-[acp] + Malonyl-[acyl-carrier protein] <=> 3-Oxohexadecanoyl-[acp]. Tetradecanoyl-[acp] + Malonyl-[acyl-carrier protein] <=> 3-Oxohexadecanoyl-[acp] + CO2 + Acyl-carrier protein (R04968, EC 2.3.1.179, 2.3.1.85). Catalysed by fatty acid synthase, animal type: FASN; 3-oxoacyl-[acyl-carrier-protein] synthase II: OXSM.
Step 26: 3-Oxohexadecanoyl-[acp] <=> (3R)-3-Hydroxypalmitoyl-[acyl-carrier protein]. (3R)-3-Hydroxypalmitoyl-[acyl-carrier protein] + NADP+ <=> 3-Oxohexadecanoyl-[acp] + NADPH + H+ (R04543, EC 2.3.1.85, 1.1.1.-). Catalysed by fatty acid synthase, animal type: FASN; carbonyl reductase 4 / 3-oxoacyl-[acyl-carrier protein] reductase beta subunit: CBR4.
Step 27: (3R)-3-Hydroxypalmitoyl-[acyl-carrier protein] <=> trans-Hexadec-2-enoyl-[acp]. (3R)-3-Hydroxypalmitoyl-[acyl-carrier protein] <=> trans-Hexadec-2-enoyl-[acp] + H2O (R04544, EC 2.3.1.85). Catalysed by fatty acid synthase, animal type: FASN.
Step 28: trans-Hexadec-2-enoyl-[acp] <=> Hexadecanoyl-[acp]. Hexadecanoyl-[acp] + NADP+ <=> trans-Hexadec-2-enoyl-[acp] + NADPH + H+ (R04970, EC 2.3.1.85, 1.3.1.-). Catalysed by fatty acid synthase, animal type: FASN; mitochondrial enoyl-[acyl-carrier protein] reductase / trans-2-enoyl-CoA reductase: MECR.

[beta-Oxidation (module M00087, complete in this genome)]
Step 1: Palmitoyl-CoA <=> trans-Hexadec-2-enoyl-CoA. Palmitoyl-CoA + FAD <=> trans-Hexadec-2-enoyl-CoA + FADH2 (R01279, EC 1.3.3.6, 1.3.8.7, 1.3.8.8, 1.3.8.9). Catalysed by acyl-CoA oxidase: ACOX3 (109372914), ACOX1 (109383700); acyl-CoA dehydrogenase: ACADM (109383516); long-chain-acyl-CoA dehydrogenase: ACADL (109390442); very long chain acyl-CoA dehydrogenase: ACADVL (109394616).
Step 2: trans-Hexadec-2-enoyl-CoA <=> (S)-3-Hydroxyhexadecanoyl-CoA. (S)-3-Hydroxyhexadecanoyl-CoA <=> trans-Hexadec-2-enoyl-CoA + H2O (R04738, EC 4.2.1.17). Catalysed by enoyl-CoA hydratase: ECHS1 (109383526); enoyl-CoA hydratase / 3-hydroxyacyl-CoA dehydrogenase / 3,2-trans-enoyl-CoA isomerase: EHHADH (109396830); enoyl-CoA hydratase / long-chain 3-hydroxyacyl-CoA dehydrogenase: HADHA (109383051).
Step 3: (S)-3-Hydroxyhexadecanoyl-CoA <=> 3-Oxopalmitoyl-CoA. (S)-3-Hydroxyhexadecanoyl-CoA + NAD+ <=> 3-Oxopalmitoyl-CoA + NADH + H+ (R04737, EC 1.1.1.211, 1.1.1.35). Catalysed by 3-hydroxyacyl-CoA dehydrogenase: HADH (109379463); enoyl-CoA hydratase / 3-hydroxyacyl-CoA dehydrogenase / 3,2-trans-enoyl-CoA isomerase: EHHADH; enoyl-CoA hydratase / long-chain 3-hydroxyacyl-CoA dehydrogenase: HADHA.
Step 4: 3-Oxopalmitoyl-CoA <=> Tetradecanoyl-CoA + Acetyl-CoA. Tetradecanoyl-CoA + Acetyl-CoA <=> CoA + 3-Oxopalmitoyl-CoA (R03991, EC 2.3.1.16). Catalysed by acetyl-CoA acyltransferase 2: ACAA2 (109376904); acetyl-CoA acyltransferase: HADHB (109383145); acetyl-CoA acyltransferase 1: ACAA1 (109393490).
Step 5: Tetradecanoyl-CoA <=> trans-Tetradec-2-enoyl-CoA. Tetradecanoyl-CoA + FAD <=> trans-Tetradec-2-enoyl-CoA + FADH2 (R03990, EC 1.3.3.6, 1.3.8.7, 1.3.8.8, 1.3.8.9). Catalysed by acyl-CoA oxidase: ACOX3, ACOX1; acyl-CoA dehydrogenase: ACADM; long-chain-acyl-CoA dehydrogenase: ACADL; very long chain acyl-CoA dehydrogenase: ACADVL.
Step 6: trans-Tetradec-2-enoyl-CoA <=> (S)-3-Hydroxytetradecanoyl-CoA. (S)-3-Hydroxytetradecanoyl-CoA <=> trans-Tetradec-2-enoyl-CoA + H2O (R04740, EC 4.2.1.17). Catalysed by enoyl-CoA hydratase: ECHS1; enoyl-CoA hydratase / 3-hydroxyacyl-CoA dehydrogenase / 3,2-trans-enoyl-CoA isomerase: EHHADH; enoyl-CoA hydratase / long-chain 3-hydroxyacyl-CoA dehydrogenase: HADHA.
Step 7: (S)-3-Hydroxytetradecanoyl-CoA <=> 3-Oxotetradecanoyl-CoA. (S)-3-Hydroxytetradecanoyl-CoA + NAD+ <=> 3-Oxotetradecanoyl-CoA + NADH (R04739, EC 1.1.1.211, 1.1.1.35). Catalysed by 3-hydroxyacyl-CoA dehydrogenase: HADH; enoyl-CoA hydratase / 3-hydroxyacyl-CoA dehydrogenase / 3,2-trans-enoyl-CoA isomerase: EHHADH; enoyl-CoA hydratase / long-chain 3-hydroxyacyl-CoA dehydrogenase: HADHA.
Step 8: 3-Oxotetradecanoyl-CoA <=> Lauroyl-CoA + Acetyl-CoA. Lauroyl-CoA + Acetyl-CoA <=> CoA + 3-Oxotetradecanoyl-CoA (R03858, EC 2.3.1.16). Catalysed by acetyl-CoA acyltransferase 2: ACAA2; acetyl-CoA acyltransferase: HADHB; acetyl-CoA acyltransferase 1: ACAA1.
Step 9: Lauroyl-CoA <=> 2-trans-Dodecenoyl-CoA. Lauroyl-CoA + FAD <=> 2-trans-Dodecenoyl-CoA + FADH2 (R03857, EC 1.3.3.6, 1.3.8.7, 1.3.8.8). Catalysed by acyl-CoA oxidase: ACOX3, ACOX1; acyl-CoA dehydrogenase: ACADM; long-chain-acyl-CoA dehydrogenase: ACADL.
Step 10: 2-trans-Dodecenoyl-CoA <=> (S)-3-Hydroxydodecanoyl-CoA. (S)-3-Hydroxydodecanoyl-CoA <=> 2-trans-Dodecenoyl-CoA + H2O (R04170, EC 4.2.1.17). Catalysed by enoyl-CoA hydratase: ECHS1; enoyl-CoA hydratase / 3-hydroxyacyl-CoA dehydrogenase / 3,2-trans-enoyl-CoA isomerase: EHHADH; enoyl-CoA hydratase / long-chain 3-hydroxyacyl-CoA dehydrogenase: HADHA.
Step 11: (S)-3-Hydroxydodecanoyl-CoA <=> 3-Oxododecanoyl-CoA. (S)-3-Hydroxydodecanoyl-CoA + NAD+ <=> 3-Oxododecanoyl-CoA + NADH + H+ (R04741, EC 1.1.1.211, 1.1.1.35). Catalysed by 3-hydroxyacyl-CoA dehydrogenase: HADH; enoyl-CoA hydratase / 3-hydroxyacyl-CoA dehydrogenase / 3,2-trans-enoyl-CoA isomerase: EHHADH; enoyl-CoA hydratase / long-chain 3-hydroxyacyl-CoA dehydrogenase: HADHA.
Step 12: 3-Oxododecanoyl-CoA <=> Decanoyl-CoA + Acetyl-CoA. Decanoyl-CoA + Acetyl-CoA <=> CoA + 3-Oxododecanoyl-CoA (R04742, EC 2.3.1.16). Catalysed by acetyl-CoA acyltransferase 2: ACAA2; acetyl-CoA acyltransferase: HADHB; acetyl-CoA acyltransferase 1: ACAA1.
Step 13: Decanoyl-CoA <=> trans-Dec-2-enoyl-CoA. Decanoyl-CoA + FAD <=> trans-Dec-2-enoyl-CoA + FADH2 (R04754, EC 1.3.3.6, 1.3.8.7, 1.3.8.8). Catalysed by acyl-CoA oxidase: ACOX3, ACOX1; acyl-CoA dehydrogenase: ACADM; long-chain-acyl-CoA dehydrogenase: ACADL.
Step 14: trans-Dec-2-enoyl-CoA <=> (S)-Hydroxydecanoyl-CoA. (S)-Hydroxydecanoyl-CoA <=> trans-Dec-2-enoyl-CoA + H2O (R04744, EC 4.2.1.17). Catalysed by enoyl-CoA hydratase: ECHS1; enoyl-CoA hydratase / 3-hydroxyacyl-CoA dehydrogenase / 3,2-trans-enoyl-CoA isomerase: EHHADH; enoyl-CoA hydratase / long-chain 3-hydroxyacyl-CoA dehydrogenase: HADHA.
Step 15: (S)-Hydroxydecanoyl-CoA <=> 3-Oxodecanoyl-CoA. (S)-Hydroxydecanoyl-CoA + NAD+ <=> 3-Oxodecanoyl-CoA + NADH + H+ (R04743, EC 1.1.1.211, 1.1.1.35). Catalysed by 3-hydroxyacyl-CoA dehydrogenase: HADH; enoyl-CoA hydratase / 3-hydroxyacyl-CoA dehydrogenase / 3,2-trans-enoyl-CoA isomerase: EHHADH; enoyl-CoA hydratase / long-chain 3-hydroxyacyl-CoA dehydrogenase: HADHA.
Step 16: 3-Oxodecanoyl-CoA <=> Octanoyl-CoA + Acetyl-CoA. Octanoyl-CoA + Acetyl-CoA <=> CoA + 3-Oxodecanoyl-CoA (R03778, EC 2.3.1.16). Catalysed by acetyl-CoA acyltransferase 2: ACAA2; acetyl-CoA acyltransferase: HADHB; acetyl-CoA acyltransferase 1: ACAA1.
Step 17: Octanoyl-CoA <=> trans-Oct-2-enoyl-CoA. Octanoyl-CoA + FAD <=> trans-Oct-2-enoyl-CoA + FADH2 (R03777, EC 1.3.3.6, 1.3.8.7, 1.3.8.8). Catalysed by acyl-CoA oxidase: ACOX3, ACOX1; acyl-CoA dehydrogenase: ACADM; long-chain-acyl-CoA dehydrogenase: ACADL.
Step 18: trans-Oct-2-enoyl-CoA <=> (S)-3-Hydroxyoctanoyl-CoA. (S)-3-Hydroxyoctanoyl-CoA <=> trans-Oct-2-enoyl-CoA + H2O (R04746, EC 4.2.1.17). Catalysed by enoyl-CoA hydratase: ECHS1; enoyl-CoA hydratase / 3-hydroxyacyl-CoA dehydrogenase / 3,2-trans-enoyl-CoA isomerase: EHHADH; enoyl-CoA hydratase / long-chain 3-hydroxyacyl-CoA dehydrogenase: HADHA.
Step 19: (S)-3-Hydroxyoctanoyl-CoA <=> 3-Oxooctanoyl-CoA. (S)-3-Hydroxyoctanoyl-CoA + NAD+ <=> 3-Oxooctanoyl-CoA + NADH + H+ (R04745, EC 1.1.1.211, 1.1.1.35). Catalysed by 3-hydroxyacyl-CoA dehydrogenase: HADH; enoyl-CoA hydratase / 3-hydroxyacyl-CoA dehydrogenase / 3,2-trans-enoyl-CoA isomerase: EHHADH; enoyl-CoA hydratase / long-chain 3-hydroxyacyl-CoA dehydrogenase: HADHA.
Step 20: 3-Oxooctanoyl-CoA <=> Hexanoyl-CoA + Acetyl-CoA. Hexanoyl-CoA + Acetyl-CoA <=> CoA + 3-Oxooctanoyl-CoA (R04747, EC 2.3.1.16). Catalysed by acetyl-CoA acyltransferase 2: ACAA2; acetyl-CoA acyltransferase: HADHB; acetyl-CoA acyltransferase 1: ACAA1.
Step 21: Hexanoyl-CoA <=> trans-Hex-2-enoyl-CoA. Hexanoyl-CoA + FAD <=> trans-Hex-2-enoyl-CoA + FADH2 (R04751, EC 1.3.3.6, 1.3.8.1, 1.3.8.5, 1.3.8.7, 1.3.8.8). Catalysed by acyl-CoA oxidase: ACOX3, ACOX1; butyryl-CoA dehydrogenase: ACADS (109386149); acyl-CoA dehydrogenase: ACADM; long-chain-acyl-CoA dehydrogenase: ACADL; short-chain 2-methylacyl-CoA dehydrogenase: ACADSB (109396916).
Step 22: trans-Hex-2-enoyl-CoA <=> (S)-Hydroxyhexanoyl-CoA. (S)-Hydroxyhexanoyl-CoA <=> trans-Hex-2-enoyl-CoA + H2O (R04749, EC 4.2.1.17). Catalysed by enoyl-CoA hydratase: ECHS1; enoyl-CoA hydratase / 3-hydroxyacyl-CoA dehydrogenase / 3,2-trans-enoyl-CoA isomerase: EHHADH; enoyl-CoA hydratase / long-chain 3-hydroxyacyl-CoA dehydrogenase: HADHA.
Step 23: (S)-Hydroxyhexanoyl-CoA <=> 3-Oxohexanoyl-CoA. (S)-Hydroxyhexanoyl-CoA + NAD+ <=> 3-Oxohexanoyl-CoA + NADH + H+ (R04748, EC 1.1.1.211, 1.1.1.35). Catalysed by 3-hydroxyacyl-CoA dehydrogenase: HADH; enoyl-CoA hydratase / 3-hydroxyacyl-CoA dehydrogenase / 3,2-trans-enoyl-CoA isomerase: EHHADH; enoyl-CoA hydratase / long-chain 3-hydroxyacyl-CoA dehydrogenase: HADHA.
Step 24: 3-Oxohexanoyl-CoA <=> Butanoyl-CoA + Acetyl-CoA. Acetyl-CoA + Butanoyl-CoA <=> CoA + 3-Oxohexanoyl-CoA (R01177, EC 2.3.1.16, 2.3.1.9). Catalysed by acetyl-CoA C-acetyltransferase: ACAT1 (109371557); acetyl-CoA acyltransferase 2: ACAA2; acetyl-CoA acyltransferase: HADHB; acetyl-CoA acyltransferase 1: ACAA1.
Step 25: Butanoyl-CoA <=> Crotonoyl-CoA. Butanoyl-CoA + FAD <=> FADH2 + Crotonoyl-CoA (R01175, EC 1.3.3.6, 1.3.8.1, 1.3.8.7). Catalysed by acyl-CoA oxidase: ACOX3, ACOX1; butyryl-CoA dehydrogenase: ACADS; acyl-CoA dehydrogenase: ACADM; short-chain 2-methylacyl-CoA dehydrogenase: ACADSB.
Step 26: Crotonoyl-CoA <=> (S)-3-Hydroxybutanoyl-CoA. (S)-3-Hydroxybutanoyl-CoA <=> Crotonoyl-CoA + H2O (R03026, EC 4.2.1.17). Catalysed by enoyl-CoA hydratase: ECHS1; enoyl-CoA hydratase / 3-hydroxyacyl-CoA dehydrogenase / 3,2-trans-enoyl-CoA isomerase: EHHADH; enoyl-CoA hydratase / long-chain 3-hydroxyacyl-CoA dehydrogenase: HADHA.
Step 27: (S)-3-Hydroxybutanoyl-CoA <=> Acetoacetyl-CoA. (S)-3-Hydroxybutanoyl-CoA + NAD+ <=> Acetoacetyl-CoA + NADH + H+ (R01975, EC 1.1.1.35). Catalysed by 3-hydroxyacyl-CoA dehydrogenase: HADH; enoyl-CoA hydratase / 3-hydroxyacyl-CoA dehydrogenase / 3,2-trans-enoyl-CoA isomerase: EHHADH.
Step 28: Acetoacetyl-CoA <=> Acetyl-CoA. 2 Acetyl-CoA <=> CoA + Acetoacetyl-CoA (R00238, EC 2.3.1.16, 2.3.1.9). Catalysed by acetyl-CoA C-acetyltransferase: ACAT1; acetyl-CoA acyltransferase 2: ACAA2; acetyl-CoA acyltransferase: HADHB; acetyl-CoA acyltransferase 1: ACAA1.

[Fatty acid elongation in mitochondria (module M00085, complete in this genome)]
Step 1: Acyl-CoA + Acetyl-CoA => 3-Oxoacyl-CoA. Acyl-CoA + Acetyl-CoA <=> CoA + 3-Oxoacyl-CoA (R00391, EC 2.3.1.16). Catalysed by acetyl-CoA acyltransferase 2: ACAA2; acetyl-CoA acyltransferase: HADHB.
Step 2: 3-Oxoacyl-CoA => (3S)-3-Hydroxyacyl-CoA. (3S)-3-Hydroxyacyl-CoA + NAD+ <=> 3-Oxoacyl-CoA + NADH + H+ (R01778, EC 1.1.1.211, 1.1.1.35). Catalysed by 3-hydroxyacyl-CoA dehydrogenase: HADH; enoyl-CoA hydratase / long-chain 3-hydroxyacyl-CoA dehydrogenase: HADHA.
Step 3: (3S)-3-Hydroxyacyl-CoA => trans-2,3-Dehydroacyl-CoA. (3S)-3-Hydroxyacyl-CoA <=> trans-2,3-Dehydroacyl-CoA + H2O (R02685, EC 4.2.1.17). Catalysed by enoyl-CoA hydratase: ECHS1; enoyl-CoA hydratase / long-chain 3-hydroxyacyl-CoA dehydrogenase: HADHA.
Step 4: trans-2,3-Dehydroacyl-CoA => Acyl-CoA. Acyl-CoA + NADP+ <=> trans-2,3-Dehydroacyl-CoA + NADPH + H+ (R07162, EC 1.3.1.38). Catalysed by mitochondrial enoyl-[acyl-carrier protein] reductase / trans-2-enoyl-CoA reductase: MECR.
Step 5: From the substrate of step 1: Butanoyl-CoA + Acetyl-CoA <=> 3-Oxohexanoyl-CoA. Reaction R01177 (ACAT1, ACAA2, HADHB, ACAA1), as in step 24 of module M00087.
Step 6: 3-Oxohexanoyl-CoA <=> (S)-Hydroxyhexanoyl-CoA. Reaction R04748 (HADH, EHHADH, HADHA), as in step 23 of module M00087.
Step 7: (S)-Hydroxyhexanoyl-CoA <=> trans-Hex-2-enoyl-CoA. Reaction R04749 (ECHS1, EHHADH, HADHA), as in step 22 of module M00087.
Step 8: trans-Hex-2-enoyl-CoA <=> Hexanoyl-CoA. trans-Hex-2-enoyl-CoA + NADPH + H+ <=> Hexanoyl-CoA + NADP+ (R06985, EC 1.3.1.38). Catalysed by mitochondrial enoyl-[acyl-carrier protein] reductase / trans-2-enoyl-CoA reductase: MECR.
Step 9: Hexanoyl-CoA + Acetyl-CoA <=> 3-Oxooctanoyl-CoA. Reaction R04747 (ACAA2, HADHB, ACAA1), as in step 20 of module M00087.
Step 10: 3-Oxooctanoyl-CoA <=> (S)-3-Hydroxyoctanoyl-CoA. Reaction R04745 (HADH, EHHADH, HADHA), as in step 19 of module M00087.
Step 11: (S)-3-Hydroxyoctanoyl-CoA <=> trans-Oct-2-enoyl-CoA. Reaction R04746 (ECHS1, EHHADH, HADHA), as in step 18 of module M00087.
Step 12: trans-Oct-2-enoyl-CoA <=> Octanoyl-CoA. Octanoyl-CoA + NADP+ <=> trans-Oct-2-enoyl-CoA + NADPH + H+ (R03776, EC 1.3.1.38). Catalysed by mitochondrial enoyl-[acyl-carrier protein] reductase / trans-2-enoyl-CoA reductase: MECR.
Step 13: Octanoyl-CoA + Acetyl-CoA <=> 3-Oxodecanoyl-CoA. Reaction R03778 (ACAA2, HADHB, ACAA1), as in step 16 of module M00087.
Step 14: 3-Oxodecanoyl-CoA <=> (S)-Hydroxydecanoyl-CoA. Reaction R04743 (HADH, EHHADH, HADHA), as in step 15 of module M00087.
Step 15: (S)-Hydroxydecanoyl-CoA <=> trans-Dec-2-enoyl-CoA. Reaction R04744 (ECHS1, EHHADH, HADHA), as in step 14 of module M00087.
Step 16: trans-Dec-2-enoyl-CoA <=> Decanoyl-CoA. Decanoyl-CoA + NADP+ <=> trans-Dec-2-enoyl-CoA + NADPH + H+ (R04753, EC 1.3.1.38). Catalysed by mitochondrial enoyl-[acyl-carrier protein] reductase / trans-2-enoyl-CoA reductase: MECR.
Step 17: Decanoyl-CoA + Acetyl-CoA <=> 3-Oxododecanoyl-CoA. Reaction R04742 (ACAA2, HADHB, ACAA1), as in step 12 of module M00087.
Step 18: 3-Oxododecanoyl-CoA <=> (S)-3-Hydroxydodecanoyl-CoA. Reaction R04741 (HADH, EHHADH, HADHA), as in step 11 of module M00087.
Step 19: (S)-3-Hydroxydodecanoyl-CoA <=> 2-trans-Dodecenoyl-CoA. Reaction R04170 (ECHS1, EHHADH, HADHA), as in step 10 of module M00087.
Step 20: 2-trans-Dodecenoyl-CoA <=> Lauroyl-CoA. Lauroyl-CoA + NADP+ <=> 2-trans-Dodecenoyl-CoA + NADPH + H+ (R03856, EC 1.3.1.38). Catalysed by mitochondrial enoyl-[acyl-carrier protein] reductase / trans-2-enoyl-CoA reductase: MECR.
Step 21: Lauroyl-CoA + Acetyl-CoA <=> 3-Oxotetradecanoyl-CoA. Reaction R03858 (ACAA2, HADHB, ACAA1), as in step 8 of module M00087.
Step 22: 3-Oxotetradecanoyl-CoA <=> (S)-3-Hydroxytetradecanoyl-CoA. Reaction R04739 (HADH, EHHADH, HADHA), as in step 7 of module M00087.
Step 23: (S)-3-Hydroxytetradecanoyl-CoA <=> trans-Tetradec-2-enoyl-CoA. Reaction R04740 (ECHS1, EHHADH, HADHA), as in step 6 of module M00087.
Step 24: trans-Tetradec-2-enoyl-CoA <=> Tetradecanoyl-CoA. Tetradecanoyl-CoA + NADP+ <=> trans-Tetradec-2-enoyl-CoA + NADPH + H+ (R03989, EC 1.3.1.38). Catalysed by mitochondrial enoyl-[acyl-carrier protein] reductase / trans-2-enoyl-CoA reductase: MECR.
Step 25: Tetradecanoyl-CoA + Acetyl-CoA <=> 3-Oxopalmitoyl-CoA. Reaction R03991 (ACAA2, HADHB, ACAA1), as in step 4 of module M00087.
Step 26: 3-Oxopalmitoyl-CoA <=> (S)-3-Hydroxyhexadecanoyl-CoA. Reaction R04737 (HADH, EHHADH, HADHA), as in step 3 of module M00087.
Step 27: (S)-3-Hydroxyhexadecanoyl-CoA <=> trans-Hexadec-2-enoyl-CoA. Reaction R04738 (ECHS1, EHHADH, HADHA), as in step 2 of module M00087.
Step 28: trans-Hexadec-2-enoyl-CoA <=> Palmitoyl-CoA. Palmitoyl-CoA + NADP+ <=> trans-Hexadec-2-enoyl-CoA + NADPH + H+ (R01278, EC 1.3.1.38). Catalysed by mitochondrial enoyl-[acyl-carrier protein] reductase / trans-2-enoyl-CoA reductase: MECR.

[Cholesterol biosynthesis, FPP => cholesterol (module M00101, complete in this genome)]
Step 1: trans,trans-Farnesyl diphosphate <=> Presqualene diphosphate. 2 trans,trans-Farnesyl diphosphate <=> Diphosphate + Presqualene diphosphate (R00702, EC 2.5.1.21). Catalysed by farnesyl-diphosphate farnesyltransferase: FDFT1 (109379549).
Step 2: Presqualene diphosphate <=> Squalene. Presqualene diphosphate + NADPH + H+ <=> Diphosphate + Squalene + NADP+ (R02872, EC 2.5.1.21). Catalysed by farnesyl-diphosphate farnesyltransferase: FDFT1.
Step 3: Squalene <=> (S)-2,3-Epoxysqualene. Squalene + Oxygen + [Reduced NADPH---hemoprotein reductase] <=> (S)-2,3-Epoxysqualene + [Oxidized NADPH---hemoprotein reductase] + H2O (R02874, EC 1.14.14.17). Catalysed by squalene monooxygenase: SQLE (109383232).
Step 4: (S)-2,3-Epoxysqualene <=> Lanosterol (R03199, EC 5.4.99.7). Catalysed by lanosterol synthase: LSS (109373831).
Step 5: Lanosterol <=> 4,4-Dimethyl-5alpha-cholesta-8,14,24-trien-3beta-ol. Lanosterol + 3 [Reduced NADPH---hemoprotein reductase] + 3 Oxygen <=> 4,4-Dimethyl-5alpha-cholesta-8,14,24-trien-3beta-ol + Formate + 3 [Oxidized NADPH---hemoprotein reductase] + 4 H2O (R05640, EC 1.14.14.154). Catalysed by sterol 14alpha-demethylase: CYP51A1 (109378118).
Step 6: 4,4-Dimethyl-5alpha-cholesta-8,14,24-trien-3beta-ol <=> 14-Demethyllanosterol. 14-Demethyllanosterol + NADP+ <=> 4,4-Dimethyl-5alpha-cholesta-8,14,24-trien-3beta-ol + NADPH + H+ (R05639, EC 1.3.1.70). Catalysed by Delta14-sterol reductase: TM7SF2 (109384274); Delta14-sterol reductase (lamin-B receptor): LBR (109391472).
Step 7: 14-Demethyllanosterol <=> 4alpha-Methylzymosterol-4-carboxylate. 14-Demethyllanosterol + 6 Ferrocytochrome b5 + 3 Oxygen + 6 H+ <=> 4alpha-Methylzymosterol-4-carboxylate + 6 Ferricytochrome b5 + 4 H2O (R07509, EC 1.14.18.9). Catalysed by methylsterol monooxygenase: MSMO1 (109386939).
Step 8: 4alpha-Methylzymosterol-4-carboxylate <=> 3-Keto-4-methylzymosterol. 4alpha-Methylzymosterol-4-carboxylate + NADP+ <=> 3-Keto-4-methylzymosterol + NADPH + H+ + CO2 (R07494, EC 1.1.1.170). Catalysed by sterol-4alpha-carboxylate 3-dehydrogenase (decarboxylating): NSDHL (109394344).
Step 9: 3-Keto-4-methylzymosterol <=> 4alpha-Methylzymosterol. 3-Keto-4-methylzymosterol + NADPH + H+ <=> 4alpha-Methylzymosterol + NADP+ (R07495, EC 1.1.1.270). Catalysed by 17beta-estradiol 17-dehydrogenase / 3beta-hydroxysteroid 3-dehydrogenase: HSD17B7 (109392309).
Step 10: 4alpha-Methylzymosterol <=> 4alpha-Carboxy-5alpha-cholesta-8,24-dien-3beta-ol. 4alpha-Methylzymosterol + 6 Ferrocytochrome b5 + 3 Oxygen + 6 H+ <=> 4alpha-Carboxy-5alpha-cholesta-8,24-dien-3beta-ol + 6 Ferricytochrome b5 + 4 H2O (R12403, EC 1.14.18.9). Catalysed by methylsterol monooxygenase: MSMO1.
Step 11: 4alpha-Carboxy-5alpha-cholesta-8,24-dien-3beta-ol <=> Zymosterone. 4alpha-Carboxy-5alpha-cholesta-8,24-dien-3beta-ol + NADP+ <=> Zymosterone + NADPH + H+ + CO2 (R12404, EC 1.1.1.170). Catalysed by sterol-4alpha-carboxylate 3-dehydrogenase (decarboxylating): NSDHL.
Step 12: Zymosterone <=> Zymosterol. Zymosterone + NADPH + H+ <=> Zymosterol + NADP+ (R12405, EC 1.1.1.270). Catalysed by 17beta-estradiol 17-dehydrogenase / 3beta-hydroxysteroid 3-dehydrogenase: HSD17B7.
Step 13: Zymosterol <=> 5alpha-Cholest-8-en-3beta-ol. Zymosterol + NADPH + H+ <=> 5alpha-Cholest-8-en-3beta-ol + NADP+ (R07498, EC 1.3.1.72). Catalysed by Delta24-sterol reductase: DHCR24 (109372611).
Step 14: 5alpha-Cholest-8-en-3beta-ol <=> Lathosterol. Lathosterol <=> 5alpha-Cholest-8-en-3beta-ol (R03353, EC 5.3.3.5). Catalysed by cholestenol Delta-isomerase: EBP (109374804).
Step 15: Lathosterol <=> 7-Dehydrocholesterol. Lathosterol + 2 Ferrocytochrome b5 + Oxygen + 2 H+ <=> 7-Dehydrocholesterol + 2 Ferricytochrome b5 + 2 H2O (R07215, EC 1.14.19.20). Catalysed by Delta7-sterol 5-desaturase: SC5D (109395291).
Step 16: 7-Dehydrocholesterol <=> Cholesterol. Cholesterol + NAD+ <=> 7-Dehydrocholesterol + NADH + H+ (R01451, EC 1.3.1.21). Catalysed by 7-dehydrocholesterol reductase: DHCR7 (109389313). Alternatively: Cholesterol + NADP+ <=> 7-Dehydrocholesterol + NADPH + H+ (R01456, EC 1.3.1.21). Catalysed by 7-dehydrocholesterol reductase: DHCR7.

[Citrate cycle (TCA cycle, Krebs cycle) (module M00009, complete in this genome)]
Step 1: Acetyl-CoA + Oxaloacetate <=> Citrate. Citrate + CoA <=> Acetyl-CoA + H2O + Oxaloacetate (R00351, EC 2.3.3.1). Catalysed by citrate synthase: CS (109396896).
Step 2: Citrate <=> Isocitrate. Citrate <=> cis-Aconitate + H2O (R01325, EC 4.2.1.3). Catalysed by aconitate hydratase: ACO1 (109376689), ACO2 (109392242). Then: Isocitrate <=> cis-Aconitate + H2O (R01900, EC 4.2.1.3). Catalysed by aconitate hydratase: ACO1, ACO2. Alternatively: Citrate <=> Isocitrate (R01324, EC 4.2.1.3). Catalysed by aconitate hydratase: ACO1, ACO2.
Step 3: Isocitrate <=> 2-Oxoglutarate. Isocitrate + NADP+ <=> Oxalosuccinate + NADPH + H+ (R01899, EC 1.1.1.42). Catalysed by isocitrate dehydrogenase: IDH2 (109381411), IDH1 (109388334). Then: Oxalosuccinate <=> 2-Oxoglutarate + CO2 (R00268, EC 1.1.1.42). Catalysed by isocitrate dehydrogenase: IDH2, IDH1. Alternatively: Isocitrate + NADP+ <=> 2-Oxoglutarate + CO2 + NADPH + H+ (R00267, EC 1.1.1.42). Catalysed by isocitrate dehydrogenase: IDH2, IDH1. Alternatively: Isocitrate + NAD+ <=> 2-Oxoglutarate + CO2 + NADH + H+ (R00709, EC 1.1.1.41). Catalysed by isocitrate dehydrogenase (NAD+): IDH3A (109381453), IDH3B (109384445), 109387447, IDH3G (109394340).
